Pathway: Pentose phosphate pathway - Chlamydia psittaci WC
KEGG pathway cpsw00030
Organism: Chlamydia psittaci WC (Prokaryotes > Bacteria > Chlamydiota > Chlamydia)
The steps and any description are KEGG's general ones. This genome's genes are matched to them by orthology.
Class: Metabolism > Carbohydrate metabolism

Pentose phosphate pathway (Pentose phosphate cycle) (module M00004, complete in this genome)
(1) beta-D-Glucose 6-phosphate => D-Glucono-1,5-lactone 6-phosphate. beta-D-Glucose 6-phosphate + NADP+ <=> D-Glucono-1,5-lactone 6-phosphate + NADPH + H+ (R02736, EC 1.1.1.363, 1.1.1.49). Catalysed by glucose-6-phosphate 1-dehydrogenase: zwf (B603_0595). Alternatively: beta-D-Glucose 6-phosphate + NAD+ <=> D-Glucono-1,5-lactone 6-phosphate + NADH + H+ (R10907, EC 1.1.1.363). Catalysed by glucose-6-phosphate 1-dehydrogenase: zwf.
(2) D-Glucono-1,5-lactone 6-phosphate => 6-Phospho-D-gluconate. D-Glucono-1,5-lactone 6-phosphate + H2O <=> 6-Phospho-D-gluconate (R02035, EC 3.1.1.31). Catalysed by 6-phosphogluconolactonase: pgl (B603_0594).
(3) 6-Phospho-D-gluconate => D-Ribulose 5-phosphate. 6-Phospho-D-gluconate + NADP+ <=> D-Ribulose 5-phosphate + CO2 + NADPH + H+ (R01528, EC 1.1.1.44). Catalysed by 6-phosphogluconate dehydrogenase: gnd (B603_0482). Alternatively: 6-Phospho-D-gluconate + NAD+ <=> D-Ribulose 5-phosphate + CO2 + NADH + H+ (R10221, EC 1.1.1.343). Catalysed by 6-phosphogluconate dehydrogenase: gnd.
(4) D-Ribulose 5-phosphate <=> D-Xylulose 5-phosphate (R01529, EC 5.1.3.1). Catalysed by ribulose-phosphate 3-epimerase: rpe (B603_0606).
(5) From the product of step 3: D-Ribulose 5-phosphate <=> D-Ribose 5-phosphate. D-Ribose 5-phosphate <=> D-Ribulose 5-phosphate (R01056, EC 5.3.1.6). Catalysed by ribose 5-phosphate isomerase A: rpiA (B603_0689).
(6) D-Ribose 5-phosphate + D-Xylulose 5-phosphate <=> Sedoheptulose 7-phosphate + D-Glyceraldehyde 3-phosphate. Sedoheptulose 7-phosphate + D-Glyceraldehyde 3-phosphate <=> D-Ribose 5-phosphate + D-Xylulose 5-phosphate (R01641, EC 2.2.1.1). Catalysed by transketolase: tkt (B603_0935).
(7) Sedoheptulose 7-phosphate + D-Glyceraldehyde 3-phosphate <=> D-Erythrose 4-phosphate + D-Fructose 6-phosphate (R08575, EC 2.2.1.2). Catalysed by transaldolase: tal (B603_0744).
(8) D-Erythrose 4-phosphate + D-Xylulose 5-phosphate <=> D-Fructose 6-phosphate + D-Glyceraldehyde 3-phosphate. D-Fructose 6-phosphate + D-Glyceraldehyde 3-phosphate <=> D-Erythrose 4-phosphate + D-Xylulose 5-phosphate (R01067, EC 2.2.1.1). Catalysed by transketolase: tkt.
(9) D-Fructose 6-phosphate <=> alpha-D-Glucose 6-phosphate. alpha-D-Glucose 6-phosphate <=> D-Fructose 6-phosphate (R13199, EC 5.3.1.9). Catalysed by glucose-6-phosphate isomerase: B603_0791.
(10) alpha-D-Glucose 6-phosphate <=> beta-D-Glucose 6-phosphate (R02739, EC 5.3.1.9). Catalysed by glucose-6-phosphate isomerase: B603_0791.

Further reactions
D-Fructose 6-phosphate => D-Fructose 1,6-bisphosphate. ATP + D-Fructose 6-phosphate <=> ADP + D-Fructose 1,6-bisphosphate (R00756, EC 2.7.1.11). Catalysed by 6-phosphofructokinase 1: B603_0658.
D-Fructose 1,6-bisphosphate <=> D-Glyceraldehyde 3-phosphate. D-Fructose 1,6-bisphosphate <=> Glycerone phosphate + D-Glyceraldehyde 3-phosphate (R01068, EC 4.1.2.13). Catalysed by fructose-bisphosphate aldolase, class I: B603_0551.
D-Fructose 6-phosphate <=> D-Fructose 1,6-bisphosphate. Diphosphate + D-Fructose 6-phosphate <=> Orthophosphate + D-Fructose 1,6-bisphosphate (R00764, EC 2.7.1.90). Catalysed by diphosphate-dependent phosphofructokinase: B603_0660.
alpha-D-Glucose 6-phosphate <=> beta-D-Fructose 6-phosphate (R02740, EC 5.3.1.9). Catalysed by glucose-6-phosphate isomerase: B603_0791.

Modules complete in this genome
Pentose phosphate pathway (Pentose phosphate cycle) (M00004)
Pentose phosphate pathway, oxidative phase, glucose-6P => ribulose-5P (M00006)
Pentose phosphate pathway, non-oxidative phase, fructose-6P => ribose-5P (M00007)
